Cardiolipin Biosynthesis CL(18:0/20:5(5Z,8Z,11Z,14Z,17Z)/18:2(9Z,12Z)/18:2(9Z,12Z)) (SMP0251463)

Organism: Homo sapiens
Category: Metabolite Pathway / Metabolic

Description:
Cardiolipin (CL) is an important component of the inner mitochondrial membrane where it constitutes about 20% of the total lipid composition. It is essential for the optimal function of numerous enzymes that are involved in mitochondrial energy metabolism (Wikipedia). Cardiolipin biosynthesis occurs mainly in the mitochondria, but there also exists an alternative synthesis route for CDP-diacylglycerol that takes place in the endoplasmic reticulum. This second route may supplement this pathway. All membrane-localized enzymes are coloured dark green in the image. First, dihydroxyacetone phosphate (or glycerone phosphate) from glycolysis is used by the cytosolic enzyme glycerol-3-phosphate dehydrogenase [NAD(+)] to synthesize sn-glycerol 3-phosphate. Second, the mitochondrial outer membrane enzyme glycerol-3-phosphate acyltransferase esterifies an acyl-group to the sn-1 position of sn-glycerol 3-phosphate to form 1-acyl-sn-glycerol 3-phosphate (lysophosphatidic acid or LPA). Third, the enzyme 1-acyl-sn-glycerol-3-phosphate acyltransferase converts LPA into phosphatidic acid (PA or 1,2-diacyl-sn-glycerol 3-phosphate) by esterifying an acyl-group to the sn-2 position of the glycerol backbone. PA is then transferred to the inner mitochondrial membrane to continue cardiolipin synthesis. Fourth, magnesium-dependent phosphatidate cytidylyltransferase catalyzes the conversion of PA into CDP-diacylglycerol. Fifth, CDP-diacylglycerol--glycerol-3-phosphate 3-phosphatidyltransferase synthesizes phosphatidylglycerophosphate (PGP). Sixth, phosphatidylglycerophosphatase and protein-tyrosine phosphatase dephosphorylates PGP to form phosphatidylglycerol (PG). Last, cardiolipin synthase catalyzes the synthesis of cardiolipin by transferring a phosphatidyl group from a second CDP-diacylglycerol to PG. It requires a divalent metal cation cofactor.

Reactions among these elements:
1. Dihydroxyacetone phosphate + NADH => Glycerol 3-phosphate + NAD; catalysed by Glycerol-3-phosphate dehydrogenase [NAD(+)], cytoplasmic (GPD1)
2. CDP-DG(18:0/20:5(5Z,8Z,11Z,14Z,17Z)) + Glycerol 3-phosphate => PGP(18:0/20:5(5Z,8Z,11Z,14Z,17Z)) + Cytidine monophosphate; catalysed by CDP-diacylglycerol--glycerol-3-phosphate 3-phosphatidyltransferase, mitochondrial
3. LysoPA(18:0/0:0) + Eicosapentaenoyl-CoA => Coenzyme A + PA(18:0/20:5(5Z,8Z,11Z,14Z,17Z)); catalysed by 1-Acyl-sn-glycerol-3-phosphate acyltransferase epsilon

Proteins:
Glycerol-3-phosphate dehydrogenase [NAD(+)], cytoplasmic (GPD1, P21695); 1-Acyl-sn-glycerol-3-phosphate acyltransferase epsilon (AGPAT5, Q9NUQ2); Phosphatidate cytidylyltransferase 2 (CDS2, O95674); CDP-diacylglycerol--glycerol-3-phosphate 3-phosphatidyltransferase, mitochondrial (PGS1, Q32NB8); Phosphatidylglycerophosphatase and protein-tyrosine phosphatase 1 (PTPMT1, Q8WUK0); Cardiolipin synthase (CRLS1, Q9UJA2); Glycerol-3-phosphate acyltransferase

Genes in the diagram:
GPAM

Metabolites:
CDP-DG(18:0/20:5(5Z,8Z,11Z,14Z,17Z)); CDP-DG(18:2(9Z,12Z)/18:2(9Z,12Z)); Coenzyme A; Cytidine monophosphate; Cytidine triphosphate; Dihydroxyacetone phosphate; Eicosapentaenoyl-CoA; Glycerol 3-phosphate; Heptadecanoyl-CoA; Hydrogen Ion; LysoPA(18:0/0:0); NAD; NADH; PA(18:0/20:5(5Z,8Z,11Z,14Z,17Z)); PG(16:0/16:0); PGP(18:0/20:5(5Z,8Z,11Z,14Z,17Z)); Phosphate; Pyrophosphate; Water

References:
PMID 16678169, PMID 21173190, PMID 22409430, PMID 18238778, PMID 16460752, PMID 24549054, PMID 7772607, PMID 14702039, PMID 17974005